Methane metabolism in Borrelia crocidurae str. Achema
Subsystem of 1155096.3 (emmamglass/PATHGENN), a genome-scale metabolic model of Borrelia crocidurae str. Achema. It holds 3 reactions and 3 genes.
The model file names no subsystems; reactions are grouped by the subsystem or pathway that their identifiers have in BiGG, VMH, KEGG or MetaCyc, so a group may be only a fragment of its pathway.
Identifiers like bcw:Q7M_738 are KEGG genes, often of other species, which seem to stand in for this genome's matching genes.

reaction | equation | compartment | EC | gene rule | PMID
rxn34257_c: Phosphofructokinase | ATP + D-fructose-6-phosphate <-> D-fructose-1,6-bisphosphate + ADP + H+ | cytosol | 2.7.1.11 | bcw:Q7M_738 | -
rxn31335_c: Fructose-Bisphosphate Aldolase, Putative | Glycerone-phosphate + Glyceraldehyde3-phosphate <-> D-fructose-1,6-bisphosphate | cytosol | 4.1.2.13 | bcw:Q7M_450 | -
rxn15964_c: 5,10-methylenetetrahydromethanopterin:glycine hydroxymethyltransferase | H4MPT + L-Serine <-> 5,10-Methylenetetrahydromethanopterin + H2O + Glycine | cytosol | 2.1.2.-, 2.1.2.1 | bcw:Q7M_610 | -